One subsystem of consensus_com (YunliEricHsieh/IMIC), a genome-scale metabolic model of an organism or community that the file does not name: 10026 reactions and 4836 genes (part 38 of 47).
The model file names no subsystems; reactions are grouped by the subsystem or pathway that their identifiers have in BiGG, VMH, KEGG or MetaCyc, so a group may be only a fragment of its pathway.

7894. Protoheme transport via ABC system (periplasm)
   Protoheme [cytosol_14] + ATP [cytosol_14] + H2O [cytosol_14] => H+ [cytosol_14] + ADP [cytosol_14] + Phosphate [cytosol_14] + Protoheme [extracellular space]
   Genes: HLV39_RS09235 or HLV39_RS09220 or HLV39_RS09240 or (HLV39_RS09235 and HLV39_RS09240) or (HLV39_RS09230 and HLV39_RS09235 and HLV39_RS09240)

7895. MNXR100597_e7
   Protoheme [extracellular space] + H2O [cytosol_7] + MNXM3 [cytosol_7] => MNXM1 [cytosol_7] + MNXM9 [cytosol_7] + MNXM40333 [cytosol_7] + MNXM249 [cytosol_7]
   Genes: (HLX49_RS03240 and HLX49_RS03235) or (HLX49_RS03250 and HLX49_RS03240 and HLX49_RS03255 and HLX49_RS03235)

7896. MNXR100597_e4
   Protoheme [extracellular space] + H2O [cytosol_4] + MNXM3 [cytosol_4] => MNXM1 [cytosol_4] + MNXM9 [cytosol_4] + MNXM40333 [cytosol_4] + MNXM249 [cytosol_4]
   Genes: HLX46_RS10000 and HLX46_RS10005

7897. MNXR102625_e4_r
   MNXM249 [cytosol_4] => Protoheme [extracellular space]
   Genes: HLX46_RS02225 or HLX46_RS07915

7898. MNXR102625_e4
   Protoheme [extracellular space] => MNXM249 [cytosol_4]
   Genes: HLX46_RS02225 or HLX46_RS07915

7899. MNXR100597_e6
   Protoheme [extracellular space] + MNXM3 [cytosol_6] + H2O [cytosol_6] => MNXM1 [cytosol_6] + MNXM40333 [cytosol_6] + MNXM9 [cytosol_6] + MNXM249 [cytosol_6]
   Genes: HLX48_RS01390

7900. MNXR102624_e6
   MNXM3 [cytosol_6] + H2O [cytosol_6] + MNXM249 [cytosol_6] => Protoheme [extracellular space] + MNXM1 [cytosol_6] + MNXM40333 [cytosol_6] + MNXM9 [cytosol_6]
   Genes: HLX48_RS01390 or HLX48_RS01410 or (HLX48_RS01390 and HLX48_RS01395) or (HLX48_RS01390 and HLX48_RS01410) or (HLX48_RS01400 and HLX48_RS01390 and HLX48_RS01395)

7901. MNXR100597_e2
   Protoheme [extracellular space] + H2O [cytosol_2] + MNXM3 [cytosol_2] => MNXM1 [cytosol_2] + MNXM40333 [cytosol_2] + MNXM9 [cytosol_2] + MNXM249 [cytosol_2]
   Genes: (HLX44_RS12460 and HLX44_RS12425) or (HLX44_RS12440 and HLX44_RS12435 and HLX44_RS12425)

7902. MNXR102624_e2
   H2O [cytosol_2] + MNXM3 [cytosol_2] + MNXM249 [cytosol_2] => Protoheme [extracellular space] + MNXM1 [cytosol_2] + MNXM40333 [cytosol_2] + MNXM9 [cytosol_2]
   Genes: HLX44_RS19435

7903. MNXR100597_e5
   Protoheme [extracellular space] + H2O [cytosol_5] + MNXM3 [cytosol_5] => MNXM1 [cytosol_5] + MNXM9 [cytosol_5] + MNXM40333 [cytosol_5] + MNXM249 [cytosol_5]
   Genes: HLX47_RS06455

7904. MNXR102625_e5_r
   MNXM249 [cytosol_5] => Protoheme [extracellular space]
   Genes: HLX47_RS10275

7905. MNXR102625_e5
   Protoheme [extracellular space] => MNXM249 [cytosol_5]

7906. MNXR102625_e1
   Protoheme [extracellular space] => MNXM249 [cytosol_1]
   Genes: HLX43_04825 or HLX43_15085

7907. MNXR102625_e1_r
   MNXM249 [cytosol_1] => Protoheme [extracellular space]
   Genes: HLX43_04825 or HLX43_15085

7908. MNXR102625_e12
   Protoheme [extracellular space] => MNXM249 [cytosol_12]
   Genes: HLV32_RS09845

7909. MNXR102625_e12_r
   MNXM249 [cytosol_12] => Protoheme [extracellular space]
   Genes: HLV32_RS09845

7910. MNXR100597_e10
   Protoheme [extracellular space] + H2O [cytosol_10] + MNXM3 [cytosol_10] => MNXM1 [cytosol_10] + MNXM40333 [cytosol_10] + MNXM9 [cytosol_10] + MNXM249 [cytosol_10]
   Genes: HLX51_11545

7911. MNXR102624_e10
   H2O [cytosol_10] + MNXM3 [cytosol_10] + MNXM249 [cytosol_10] => Protoheme [extracellular space] + MNXM1 [cytosol_10] + MNXM40333 [cytosol_10] + MNXM9 [cytosol_10]
   Genes: HLX51_06620

7912. MNXR102625_e10
   Protoheme [extracellular space] => MNXM249 [cytosol_10]
   Genes: HLX51_04350 or HLX51_05980

7913. MNXR102625_e10_r
   MNXM249 [cytosol_10] => Protoheme [extracellular space]
   Genes: HLX51_04350 or HLX51_05980

7914. MNXR100597_e13
   Protoheme [extracellular space] + MNXM3 [cytosol_13] + H2O [cytosol_13] => MNXM1 [cytosol_13] + MNXM40333 [cytosol_13] + MNXM9 [cytosol_13] + MNXM249 [cytosol_13]
   Genes: HLV40_RS12720

7915. MNXR100597_e8
   Protoheme [extracellular space] + H2O [cytosol_8] + MNXM3 [cytosol_8] => MNXM1 [cytosol_8] + MNXM9 [cytosol_8] + MNXM40333 [cytosol_8] + MNXM249 [cytosol_8]
   Genes: HLX50_05985

7916. MNXR102624_e8
   H2O [cytosol_8] + MNXM3 [cytosol_8] + MNXM249 [cytosol_8] => Protoheme [extracellular space] + MNXM1 [cytosol_8] + MNXM9 [cytosol_8] + MNXM40333 [cytosol_8]
   Genes: HLX50_05985 or HLX50_05990 or (HLX50_05985 and HLX50_05990) or (HLX50_05985 and HLX50_06005) or (HLX50_05985 and HLX50_05990 and HLX50_05995)

7917. MNXR102625_e8
   Protoheme [extracellular space] => MNXM249 [cytosol_8]
   Genes: HLX50_23350

7918. MNXR102625_e8_r
   MNXM249 [cytosol_8] => Protoheme [extracellular space]
   Genes: HLX50_23350

7919. MNXR100597_e9
   Protoheme [extracellular space] + H2O [cytosol_9] + MNXM3 [cytosol_9] => MNXM1 [cytosol_9] + MNXM9 [cytosol_9] + MNXM40333 [cytosol_9] + MNXM249 [cytosol_9]
   Genes: HLX52_05065

7920. MNXR102624_e9
   H2O [cytosol_9] + MNXM3 [cytosol_9] + MNXM249 [cytosol_9] => Protoheme [extracellular space] + MNXM1 [cytosol_9] + MNXM9 [cytosol_9] + MNXM40333 [cytosol_9]
   Genes: HLX52_05065 or (HLX52_05065 and HLX52_05075) or (HLX52_05070 and HLX52_05075) or (HLX52_05065 and HLX52_05070 and HLX52_05075) or (HLX52_05065 and HLX52_05075 and HLX52_05085)

7921. MNXR102625_e9
   Protoheme [extracellular space] => MNXM249 [cytosol_9]
   Genes: HLX52_03100

7922. MNXR102625_e9_r
   MNXM249 [cytosol_9] => Protoheme [extracellular space]
   Genes: HLX52_03100

7923. MNXR102625_e11
   Protoheme [extracellular space] => MNXM249 [cytosol_11]

7924. MNXR102625_e11_r
   MNXM249 [cytosol_11] => Protoheme [extracellular space]

7925. Indoleacetaldehyde transport  extracellular
   Indole 3 acetaldehyde [cytosol_14] => Indole 3 acetaldehyde [extracellular space]

7926. Indoleacetaldehyde transport  extracellular
   Indole 3 acetaldehyde [extracellular space] => Indole 3 acetaldehyde [cytosol_14]

7927. MNXR100791_e3_r
   Indole 3 acetaldehyde [extracellular space] => MNXM518 [cytosol_3]
   Genes: HLX45_08215

7928. MNXR100791_e3
   MNXM518 [cytosol_3] => Indole 3 acetaldehyde [extracellular space]
   Genes: HLX45_05835

7929. MNXR100791_e7_r
   Indole 3 acetaldehyde [extracellular space] => MNXM518 [cytosol_7]

7930. MNXR100791_e7
   MNXM518 [cytosol_7] => Indole 3 acetaldehyde [extracellular space]

7931. MNXR100791_e6_r
   Indole 3 acetaldehyde [extracellular space] => MNXM518 [cytosol_6]

7932. MNXR100791_e6
   MNXM518 [cytosol_6] => Indole 3 acetaldehyde [extracellular space]

7933. MNXR100791_e13_r
   Indole 3 acetaldehyde [extracellular space] => MNXM518 [cytosol_13]

7934. MNXR100791_e13
   MNXM518 [cytosol_13] => Indole 3 acetaldehyde [extracellular space]

7935. MNXR100791_e9_r
   Indole 3 acetaldehyde [extracellular space] => MNXM518 [cytosol_9]

7936. MNXR100791_e9
   MNXM518 [cytosol_9] => Indole 3 acetaldehyde [extracellular space]

7937. Indole transport via proton symport, irreversible (periplasm); Indole transport via proton symport, reversible (periplasm)
   H+ [extracellular space] + Indole [extracellular space] => H+ [cytosol_14] + Indole [cytosol_14]
   Genes: HLV39_RS05290

7938. Indole transport via diffusion (extracellular to periplasm)
   Indole [cytosol_14] => Indole [extracellular space]

7939. Indole transport via proton symport, irreversible (periplasm); Indole transport via proton symport, reversible (periplasm)
   H+ [extracellular space] + Indole [extracellular space] => H+ [cytosol_14] + Indole [cytosol_14]
   Genes: HLV39_RS05290

7940. Indole transport via diffusion (extracellular to periplasm)
   Indole [extracellular space] => Indole [cytosol_14]

7941. MNXR145298_c3_r
   Indole [extracellular space] => MNXM735090 [cytosol_3]

7942. MNXR145298_c3
   MNXM735090 [cytosol_3] => Indole [extracellular space]

7943. MNXR145298_c7_r
   Indole [extracellular space] => MNXM735090 [cytosol_7]

7944. MNXR145298_c7
   MNXM735090 [cytosol_7] => Indole [extracellular space]

7945. MNXR145298_c4_r
   Indole [extracellular space] => MNXM735090 [cytosol_4]

7946. MNXR145298_c4
   MNXM735090 [cytosol_4] => Indole [extracellular space]

7947. MNXR145296_e6
   H+ [extracellular space] + Indole [extracellular space] => MNXM1 [cytosol_6] + MNXM735090 [cytosol_6]
   Genes: HLX48_RS05665 or (HLX48_RS05660 and HLX48_RS05665) or (HLX48_RS05665 and HLX48_RS12265) or (HLX48_RS05660 and HLX48_RS05665 and HLX48_RS12265)

7948. MNXR145298_c6
   MNXM735090 [cytosol_6] => Indole [extracellular space]

7949. MNXR145298_c6_r
   Indole [extracellular space] => MNXM735090 [cytosol_6]

7950. MNXR145298_c2_r
   Indole [extracellular space] => MNXM735090 [cytosol_2]

7951. MNXR145298_c2
   MNXM735090 [cytosol_2] => Indole [extracellular space]

7952. MNXR145298_c5_r
   Indole [extracellular space] => MNXM735090 [cytosol_5]

7953. MNXR145298_c5
   MNXM735090 [cytosol_5] => Indole [extracellular space]

7954. MNXR145298_c1_r
   Indole [extracellular space] => MNXM735090 [cytosol_1]

7955. MNXR145298_c1
   MNXM735090 [cytosol_1] => Indole [extracellular space]

7956. MNXR145298_c12_r
   Indole [extracellular space] => MNXM735090 [cytosol_12]

7957. MNXR145298_c12
   MNXM735090 [cytosol_12] => Indole [extracellular space]

7958. MNXR145298_c10_r
   Indole [extracellular space] => MNXM735090 [cytosol_10]

7959. MNXR145298_c10
   MNXM735090 [cytosol_10] => Indole [extracellular space]

7960. MNXR145296_e13
   H+ [extracellular space] + Indole [extracellular space] => MNXM1 [cytosol_13] + MNXM735090 [cytosol_13]
   Genes: HLV40_RS03520 or (HLV40_RS02505 and HLV40_RS03520) or (HLV40_RS03520 and HLV40_RS13195) or (HLV40_RS03140 and HLV40_RS03520 and HLV40_RS13195)

7961. MNXR145298_c13
   MNXM735090 [cytosol_13] => Indole [extracellular space]

7962. MNXR145298_c13_r
   Indole [extracellular space] => MNXM735090 [cytosol_13]

7963. MNXR145296_e8
   H+ [extracellular space] + Indole [extracellular space] => MNXM1 [cytosol_8] + MNXM735090 [cytosol_8]
   Genes: HLX50_02965

7964. MNXR145298_c8
   MNXM735090 [cytosol_8] => Indole [extracellular space]

7965. MNXR145298_c8_r
   Indole [extracellular space] => MNXM735090 [cytosol_8]

7966. MNXR145296_e9
   H+ [extracellular space] + Indole [extracellular space] => MNXM1 [cytosol_9] + MNXM735090 [cytosol_9]
   Genes: HLX52_07175 or (HLX52_07170 and HLX52_07175) or (HLX52_07175 and HLX52_11645) or (HLX52_07170 and HLX52_07175 and HLX52_11645)

7967. MNXR145298_c9
   MNXM735090 [cytosol_9] => Indole [extracellular space]

7968. MNXR145298_c9_r
   Indole [extracellular space] => MNXM735090 [cytosol_9]

7969. MNXR145298_c11_r
   Indole [extracellular space] => MNXM735090 [cytosol_11]

7970. MNXR145298_c11
   MNXM735090 [cytosol_11] => Indole [extracellular space]

7971. Methanol reversible transport via diffusion (periplasm)
   Methanol [extracellular space] => Methanol [cytosol_14]
   Genes: none (spontaneous)

7972. Methanol reversible transport via diffusion (periplasm)
   Methanol [cytosol_14] => Methanol [extracellular space]
   Genes: none (spontaneous)

7973. MNXR101464_c3
   Methanol [extracellular space] => MNXM729800 [cytosol_3]

7974. MNXR101464_c3_r
   MNXM729800 [cytosol_3] => Methanol [extracellular space]

7975. MNXR101464_e7
   Methanol [extracellular space] => MNXM729800 [cytosol_7]
   Genes: none (spontaneous)

7976. MNXR101464_e7_r
   MNXM729800 [cytosol_7] => Methanol [extracellular space]
   Genes: none (spontaneous)

7977. MNXR101464_c4
   Methanol [extracellular space] => MNXM729800 [cytosol_4]

7978. MNXR101464_c4_r
   MNXM729800 [cytosol_4] => Methanol [extracellular space]

7979. MNXR101464_e6
   Methanol [extracellular space] => MNXM729800 [cytosol_6]
   Genes: none (spontaneous)

7980. MNXR101464_e6_r
   MNXM729800 [cytosol_6] => Methanol [extracellular space]
   Genes: none (spontaneous)

7981. MNXR101464_c2
   Methanol [extracellular space] => MNXM729800 [cytosol_2]

7982. MNXR101464_c2_r
   MNXM729800 [cytosol_2] => Methanol [extracellular space]

7983. MNXR101464_e5
   Methanol [extracellular space] => MNXM729800 [cytosol_5]
   Genes: HLX47_RS11410

7984. MNXR101464_e5_r
   MNXM729800 [cytosol_5] => Methanol [extracellular space]
   Genes: HLX47_RS04450 or HLX47_RS04860 or HLX47_RS04645 or HLX47_RS06805 or HLX47_RS10475

7985. MNXR101464_e1
   Methanol [extracellular space] => MNXM729800 [cytosol_1]
   Genes: HLX43_02270

7986. MNXR101464_e1_r
   MNXM729800 [cytosol_1] => Methanol [extracellular space]
   Genes: HLX43_00620

7987. MNXR101464_e12
   Methanol [extracellular space] => MNXM729800 [cytosol_12]

7988. MNXR101464_e12_r
   MNXM729800 [cytosol_12] => Methanol [extracellular space]
   Genes: HLV32_RS10945

7989. MNXR101464_e10
   Methanol [extracellular space] => MNXM729800 [cytosol_10]
   Genes: none (spontaneous)

7990. MNXR101464_e10_r
   MNXM729800 [cytosol_10] => Methanol [extracellular space]
   Genes: none (spontaneous)

7991. MNXR101464_e13
   Methanol [extracellular space] => MNXM729800 [cytosol_13]
   Genes: none (spontaneous)

7992. MNXR101464_e13_r
   MNXM729800 [cytosol_13] => Methanol [extracellular space]
   Genes: none (spontaneous)

7993. MNXR101464_e8
   Methanol [extracellular space] => MNXM729800 [cytosol_8]
   Genes: none (spontaneous)

7994. MNXR101464_e8_r
   MNXM729800 [cytosol_8] => Methanol [extracellular space]
   Genes: none (spontaneous)

7995. MNXR101464_e9
   Methanol [extracellular space] => MNXM729800 [cytosol_9]
   Genes: none (spontaneous)

7996. MNXR101464_e9_r
   MNXM729800 [cytosol_9] => Methanol [extracellular space]
   Genes: none (spontaneous)

7997. MNXR101464_e11
   Methanol [extracellular space] => MNXM729800 [cytosol_11]
   Genes: none (spontaneous)

7998. MNXR101464_e11_r
   MNXM729800 [cytosol_11] => Methanol [extracellular space]
   Genes: none (spontaneous)

7999. export_MNXM729800_12
   MNXM729800 [cytosol_12] => Methanol [extracellular space]

8000. export_MNXM729800_1
   MNXM729800 [cytosol_1] => Methanol [extracellular space]

8001. export_MNXM729800_5
   MNXM729800 [cytosol_5] => Methanol [extracellular space]

8002. export_MNXM729800_3
   MNXM729800 [cytosol_3] => Methanol [extracellular space]

8003. MNXM729800 transport by diffusion
   Methanol [cytosol_14] => Methanol [extracellular space]

8004. D-methionine transport via ABC system
   ATP [cytosol_14] + H2O [cytosol_14] + D-Methionine [extracellular space] => H+ [cytosol_14] + D-Methionine [cytosol_14] + ADP [cytosol_14] + Phosphate [cytosol_14]
   Genes: HLV39_RS01640

8005. Molybdate transport via ABC system
   ATP [cytosol_14] + H2O [cytosol_14] + Molybdate [extracellular space] => H+ [cytosol_14] + ADP [cytosol_14] + Molybdate [cytosol_14] + Phosphate [cytosol_14]
   Genes: HLV39_RS00995 or HLV39_RS11040

8006. molybdate transport via diffusion (extracellular to periplasm)
   Molybdate [cytosol_14] => Molybdate [extracellular space]

8007. molybdate transport via diffusion (extracellular to periplasm)
   Molybdate [extracellular space] => Molybdate [cytosol_14]

8008. MNXR101689_e3
   Molybdate [extracellular space] + H2O [cytosol_3] + MNXM3 [cytosol_3] => MNXM1 [cytosol_3] + MNXM9 [cytosol_3] + MNXM40333 [cytosol_3] + MNXM726092 [cytosol_3]
   Genes: HLX45_08535

8009. MNXR101690_c3
   MNXM726092 [cytosol_3] => Molybdate [extracellular space]

8010. MNXR101690_c3_r
   Molybdate [extracellular space] => MNXM726092 [cytosol_3]

8011. MNXR101689_e7
   Molybdate [extracellular space] + H2O [cytosol_7] + MNXM3 [cytosol_7] => MNXM1 [cytosol_7] + MNXM9 [cytosol_7] + MNXM40333 [cytosol_7] + MNXM726092 [cytosol_7]
   Genes: HLX49_RS00620 and HLX49_RS00625

8012. MNXR101690_c7
   MNXM726092 [cytosol_7] => Molybdate [extracellular space]

8013. MNXR101690_c7_r
   Molybdate [extracellular space] => MNXM726092 [cytosol_7]

8014. MNXR101689_e4
   Molybdate [extracellular space] + H2O [cytosol_4] + MNXM3 [cytosol_4] => MNXM1 [cytosol_4] + MNXM9 [cytosol_4] + MNXM40333 [cytosol_4] + MNXM726092 [cytosol_4]
   Genes: HLX46_RS00940 or (HLX46_RS08775 and HLX46_RS08770 and HLX46_RS14150)

8015. MNXR159711_e4
   H2O [cytosol_4] + MNXM3 [cytosol_4] + MNXM726092 [cytosol_4] => Molybdate [extracellular space] + MNXM1 [cytosol_4] + MNXM9 [cytosol_4] + MNXM40333 [cytosol_4]
   Genes: HLX46_RS08775 and HLX46_RS08770 and HLX46_RS14150

8016. MNXR101690_c4_r
   Molybdate [extracellular space] => MNXM726092 [cytosol_4]

8017. MNXR101690_c4
   MNXM726092 [cytosol_4] => Molybdate [extracellular space]

8018. MNXR101689_e6
   Molybdate [extracellular space] + MNXM3 [cytosol_6] + H2O [cytosol_6] => MNXM1 [cytosol_6] + MNXM40333 [cytosol_6] + MNXM9 [cytosol_6] + MNXM726092 [cytosol_6]
   Genes: HLX48_RS02215 or HLX48_RS14620 or (HLX48_RS04550 and HLX48_RS11030) or (HLX48_RS06575 and HLX48_RS11030) or (HLX48_RS04550 and HLX48_RS06570 and HLX48_RS11030) or (HLX48_RS06570 and HLX48_RS06575 and HLX48_RS11030)

8019. MNXR159711_e6
   MNXM3 [cytosol_6] + H2O [cytosol_6] + MNXM726092 [cytosol_6] => Molybdate [extracellular space] + MNXM1 [cytosol_6] + MNXM40333 [cytosol_6] + MNXM9 [cytosol_6]

8020. MNXR101690_c6_r
   Molybdate [extracellular space] => MNXM726092 [cytosol_6]

8021. MNXR101690_c6
   MNXM726092 [cytosol_6] => Molybdate [extracellular space]

8022. MNXR101689_e2
   Molybdate [extracellular space] + H2O [cytosol_2] + MNXM3 [cytosol_2] => MNXM1 [cytosol_2] + MNXM40333 [cytosol_2] + MNXM9 [cytosol_2] + MNXM726092 [cytosol_2]
   Genes: HLX44_RS08085 or (HLX44_RS04115 and HLX44_RS04110)

8023. MNXR159711_e2
   H2O [cytosol_2] + MNXM3 [cytosol_2] + MNXM726092 [cytosol_2] => Molybdate [extracellular space] + MNXM1 [cytosol_2] + MNXM40333 [cytosol_2] + MNXM9 [cytosol_2]
   Genes: HLX44_RS08085

8024. MNXR101690_c2_r
   Molybdate [extracellular space] => MNXM726092 [cytosol_2]

8025. MNXR101690_c2
   MNXM726092 [cytosol_2] => Molybdate [extracellular space]

8026. MNXR101689_e5
   Molybdate [extracellular space] + H2O [cytosol_5] + MNXM3 [cytosol_5] => MNXM1 [cytosol_5] + MNXM9 [cytosol_5] + MNXM40333 [cytosol_5] + MNXM726092 [cytosol_5]

8027. MNXR101690_c5
   MNXM726092 [cytosol_5] => Molybdate [extracellular space]

8028. MNXR101690_c5_r
   Molybdate [extracellular space] => MNXM726092 [cytosol_5]

8029. MNXR101689_e1
   Molybdate [extracellular space] + H2O [cytosol_1] + MNXM3 [cytosol_1] => MNXM1 [cytosol_1] + MNXM40333 [cytosol_1] + MNXM9 [cytosol_1] + MNXM726092 [cytosol_1]
   Genes: HLX43_14190

8030. MNXR101690_c1
   MNXM726092 [cytosol_1] => Molybdate [extracellular space]

8031. MNXR101690_c1_r
   Molybdate [extracellular space] => MNXM726092 [cytosol_1]

8032. MNXR101689_e12
   Molybdate [extracellular space] + H2O [cytosol_12] + MNXM3 [cytosol_12] => MNXM1 [cytosol_12] + MNXM40333 [cytosol_12] + MNXM9 [cytosol_12] + MNXM726092 [cytosol_12]
   Genes: HLV32_RS02650 or HLV32_RS06580

8033. MNXR101690_c12
   MNXM726092 [cytosol_12] => Molybdate [extracellular space]

8034. MNXR101690_c12_r
   Molybdate [extracellular space] => MNXM726092 [cytosol_12]

8035. MNXR101689_e10
   Molybdate [extracellular space] + H2O [cytosol_10] + MNXM3 [cytosol_10] => MNXM1 [cytosol_10] + MNXM40333 [cytosol_10] + MNXM9 [cytosol_10] + MNXM726092 [cytosol_10]
   Genes: HLX51_02200 or HLX51_06580 or (HLX51_05355 and HLX51_05360 and HLX51_05365)

8036. MNXR159711_e10
   H2O [cytosol_10] + MNXM3 [cytosol_10] + MNXM726092 [cytosol_10] => Molybdate [extracellular space] + MNXM1 [cytosol_10] + MNXM40333 [cytosol_10] + MNXM9 [cytosol_10]
   Genes: HLX51_05355 and HLX51_05360 and HLX51_05365

8037. MNXR101690_c10_r
   Molybdate [extracellular space] => MNXM726092 [cytosol_10]

8038. MNXR101690_c10
   MNXM726092 [cytosol_10] => Molybdate [extracellular space]

8039. MNXR101689_e13
   Molybdate [extracellular space] + MNXM3 [cytosol_13] + H2O [cytosol_13] => MNXM1 [cytosol_13] + MNXM40333 [cytosol_13] + MNXM9 [cytosol_13] + MNXM726092 [cytosol_13]
   Genes: HLV40_RS06880 or HLV40_RS10545 or HLV40_RS13930 or (HLV40_RS10545 and HLV40_RS10550)

8040. MNXR159711_e13
   MNXM3 [cytosol_13] + H2O [cytosol_13] + MNXM726092 [cytosol_13] => Molybdate [extracellular space] + MNXM1 [cytosol_13] + MNXM40333 [cytosol_13] + MNXM9 [cytosol_13]
   Genes: HLV40_RS10545 and HLV40_RS10550

8041. MNXR101690_c13_r
   Molybdate [extracellular space] => MNXM726092 [cytosol_13]

8042. MNXR101690_c13
   MNXM726092 [cytosol_13] => Molybdate [extracellular space]

8043. MNXR101689_e8
   Molybdate [extracellular space] + H2O [cytosol_8] + MNXM3 [cytosol_8] => MNXM1 [cytosol_8] + MNXM9 [cytosol_8] + MNXM40333 [cytosol_8] + MNXM726092 [cytosol_8]
   Genes: HLX50_19845

8044. MNXR101690_c8
   MNXM726092 [cytosol_8] => Molybdate [extracellular space]

8045. MNXR101690_c8_r
   Molybdate [extracellular space] => MNXM726092 [cytosol_8]

8046. MNXR101689_e9
   Molybdate [extracellular space] + H2O [cytosol_9] + MNXM3 [cytosol_9] => MNXM1 [cytosol_9] + MNXM9 [cytosol_9] + MNXM40333 [cytosol_9] + MNXM726092 [cytosol_9]
   Genes: HLX52_04740

8047. MNXR101690_c9
   MNXM726092 [cytosol_9] => Molybdate [extracellular space]

8048. MNXR101690_c9_r
   Molybdate [extracellular space] => MNXM726092 [cytosol_9]

8049. MNXR101689_e11
   Molybdate [extracellular space] + H2O [cytosol_11] + MNXM3 [cytosol_11] => MNXM1 [cytosol_11] + MNXM40333 [cytosol_11] + MNXM9 [cytosol_11] + MNXM726092 [cytosol_11]
   Genes: HRD57_01405 or HRD57_01420 or (HRD57_01405 and HRD57_01410)

8050. MNXR101690_c11
   MNXM726092 [cytosol_11] => Molybdate [extracellular space]

8051. MNXR101690_c11_r
   Molybdate [extracellular space] => MNXM726092 [cytosol_11]

8052. Passive diffusion
   M-Xylene [extracellular space] => M-Xylene [cytosol_14]

8053. Passive diffusion
   M-Xylene [cytosol_14] => M-Xylene [extracellular space]

8054. MNXR101794_e6
   M-Xylene [extracellular space] => MNXM3300 [cytosol_6]

8055. MNXR101794_e6_r
   MNXM3300 [cytosol_6] => M-Xylene [extracellular space]

8056. MNXR101794_e13
   M-Xylene [extracellular space] => MNXM3300 [cytosol_13]

8057. MNXR101794_e13_r
   MNXM3300 [cytosol_13] => M-Xylene [extracellular space]

8058. MNXR101794_e8
   M-Xylene [extracellular space] => MNXM3300 [cytosol_8]

8059. MNXR101794_e8_r
   MNXM3300 [cytosol_8] => M-Xylene [extracellular space]

8060. MNXR101794_e9
   M-Xylene [extracellular space] => MNXM3300 [cytosol_9]

8061. MNXR101794_e9_r
   MNXM3300 [cytosol_9] => M-Xylene [extracellular space]

8062. NO transport (diffusion)
   Nitric oxide [extracellular space] => Nitric oxide [cytosol_14]

8063. NO transport (diffusion)
   Nitric oxide [cytosol_14] => Nitric oxide [extracellular space]

8064. MNXR191149_e4
   Nitric oxide [extracellular space] => MNXM1107902 [cytosol_4]

8065. MNXR191149_e4_r
   MNXM1107902 [cytosol_4] => Nitric oxide [extracellular space]

8066. MNXR191149_e6
   Nitric oxide [extracellular space] => MNXM1107902 [cytosol_6]
   Genes: none (spontaneous)

8067. MNXR191149_e6_r
   MNXM1107902 [cytosol_6] => Nitric oxide [extracellular space]
   Genes: none (spontaneous)

8068. MNXR191149_e2
   Nitric oxide [extracellular space] => MNXM1107902 [cytosol_2]
   Genes: none (spontaneous)

8069. MNXR191149_e2_r
   MNXM1107902 [cytosol_2] => Nitric oxide [extracellular space]
   Genes: none (spontaneous)

8070. MNXR191149_e1
   Nitric oxide [extracellular space] => MNXM1107902 [cytosol_1]
   Genes: HLX43_07925

8071. MNXR191149_e1_r
   MNXM1107902 [cytosol_1] => Nitric oxide [extracellular space]
   Genes: HLX43_09005

8072. MNXR191149_e10
   Nitric oxide [extracellular space] => MNXM1107902 [cytosol_10]

8073. MNXR191149_e10_r
   MNXM1107902 [cytosol_10] => Nitric oxide [extracellular space]

8074. MNXR191149_e13
   Nitric oxide [extracellular space] => MNXM1107902 [cytosol_13]
   Genes: none (spontaneous)

8075. MNXR191149_e13_r
   MNXM1107902 [cytosol_13] => Nitric oxide [extracellular space]
   Genes: none (spontaneous)

8076. MNXR102004_e8
   2 Nitric oxide [extracellular space] + MNXM223 [cytosol_8] => Nitrous oxide [extracellular space] + H2O [extracellular space] + MNXM509 [cytosol_8]
   Genes: HLX50_22895

8077. MNXR191149_e8
   Nitric oxide [extracellular space] => MNXM1107902 [cytosol_8]
   Genes: none (spontaneous)

8078. MNXR191149_e8_r
   MNXM1107902 [cytosol_8] => Nitric oxide [extracellular space]
   Genes: none (spontaneous)

8079. MNXR191149_e9
   Nitric oxide [extracellular space] => MNXM1107902 [cytosol_9]
   Genes: none (spontaneous)

8080. MNXR191149_e9_r
   MNXM1107902 [cytosol_9] => Nitric oxide [extracellular space]
   Genes: none (spontaneous)

8081. Octadecenoate transport via proton symport
   H+ [extracellular space] + Octadecenoate (n-C18:1) [extracellular space] => H+ [cytosol_14] + Octadecenoate (n-C18:1) [cytosol_14]
   Genes: HLV39_RS02925

8082. R 3 Hydroxyphenyl acid transport diffusion C50   periplasm
   3 Hydroxy 5 phenylpentanoic acic [extracellular space] => 3 Hydroxy 5 phenylpentanoic acic [cytosol_14]

8083. R 3 Hydroxyphenyl acid transport diffusion C50   periplasm
   3 Hydroxy 5 phenylpentanoic acic [cytosol_14] => 3 Hydroxy 5 phenylpentanoic acic [extracellular space]

8084. R 3 Hydroxyphenyl acid transport diffusion C70   periplasm
   3 Hydroxy 7 phenylheptanoic acid [extracellular space] => 3 Hydroxy 7 phenylheptanoic acid [cytosol_14]

8085. R 3 Hydroxyphenyl acid transport diffusion C70   periplasm
   3 Hydroxy 7 phenylheptanoic acid [cytosol_14] => 3 Hydroxy 7 phenylheptanoic acid [extracellular space]

8086. L-Rhamnose transport (transport mechanism unknown - evidence from biolog data)
   L-Rhamnose [extracellular space] => L-Rhamnose [cytosol_14]

8087. L-Rhamnose transport (transport mechanism unknown - evidence from biolog data)
   L-Rhamnose [cytosol_14] => L-Rhamnose [extracellular space]

8088. L-rhamnose transport (ATP-dependent)
   ATP [cytosol_14] + H2O [cytosol_14] + L-Rhamnose [extracellular space] => H+ [cytosol_14] + ADP [cytosol_14] + L-Rhamnose [cytosol_14] + Phosphate [cytosol_14]
   Genes: HLV39_RS14890 and HLV39_RS14895

8089. MNXR104040_e3
   L-Rhamnose [extracellular space] + H2O [cytosol_3] + MNXM3 [cytosol_3] => MNXM1 [cytosol_3] + MNXM9 [cytosol_3] + MNXM40333 [cytosol_3] + MNXM733618 [cytosol_3]
   Genes: HLX45_02905 or HLX45_13475 or (HLX45_11180 and HLX45_13475)

8090. MNXR146310_e7
   L-Rhamnose [extracellular space] => MNXM733618 [cytosol_7]

8091. MNXR146310_e7_r
   MNXM733618 [cytosol_7] => L-Rhamnose [extracellular space]

8092. MNXR104040_e7
   L-Rhamnose [extracellular space] + H2O [cytosol_7] + MNXM3 [cytosol_7] => MNXM1 [cytosol_7] + MNXM9 [cytosol_7] + MNXM40333 [cytosol_7] + MNXM733618 [cytosol_7]
   Genes: HLX49_RS12570 and HLX49_RS14715 and HLX49_RS14710

8093. MNXR146310_e4
   L-Rhamnose [extracellular space] => MNXM733618 [cytosol_4]

8094. MNXR146310_e4_r
   MNXM733618 [cytosol_4] => L-Rhamnose [extracellular space]

8095. MNXR104040_e4
   L-Rhamnose [extracellular space] + H2O [cytosol_4] + MNXM3 [cytosol_4] => MNXM1 [cytosol_4] + MNXM9 [cytosol_4] + MNXM40333 [cytosol_4] + MNXM733618 [cytosol_4]
   Genes: HLX46_RS14335

8096. MNXR146310_e6
   L-Rhamnose [extracellular space] => MNXM733618 [cytosol_6]

8097. MNXR146310_e6_r
   MNXM733618 [cytosol_6] => L-Rhamnose [extracellular space]

8098. MNXR104040_e6
   L-Rhamnose [extracellular space] + MNXM3 [cytosol_6] + H2O [cytosol_6] => MNXM1 [cytosol_6] + MNXM40333 [cytosol_6] + MNXM9 [cytosol_6] + MNXM733618 [cytosol_6]
   Genes: HLX48_RS07515

8099. MNXR104040_e2
   L-Rhamnose [extracellular space] + H2O [cytosol_2] + MNXM3 [cytosol_2] => MNXM1 [cytosol_2] + MNXM40333 [cytosol_2] + MNXM9 [cytosol_2] + MNXM733618 [cytosol_2]
   Genes: HLX44_RS03775 and HLX44_RS03770

8100. MNXR146307_e2
   H+ [extracellular space] + L-Rhamnose [extracellular space] => MNXM1 [cytosol_2] + MNXM733618 [cytosol_2]
   Genes: HLX44_RS10710

8101. MNXR146307_e5
   H+ [extracellular space] + L-Rhamnose [extracellular space] => MNXM1 [cytosol_5] + MNXM733618 [cytosol_5]
   Genes: HLX47_RS00100 or (HLX47_RS00595 and HLX47_RS00600 and HLX47_RS00605)

8102. MNXR104040_e1
   L-Rhamnose [extracellular space] + H2O [cytosol_1] + MNXM3 [cytosol_1] => MNXM1 [cytosol_1] + MNXM40333 [cytosol_1] + MNXM9 [cytosol_1] + MNXM733618 [cytosol_1]
   Genes: HLX43_07490

8103. MNXR146307_e1
   H+ [extracellular space] + L-Rhamnose [extracellular space] => MNXM1 [cytosol_1] + MNXM733618 [cytosol_1]
   Genes: HLX43_13765

8104. MNXR146307_e12
   H+ [extracellular space] + L-Rhamnose [extracellular space] => MNXM1 [cytosol_12] + MNXM733618 [cytosol_12]
   Genes: HLV32_RS08095

8105. MNXR146310_e10
   L-Rhamnose [extracellular space] => MNXM733618 [cytosol_10]

8106. MNXR146310_e10_r
   MNXM733618 [cytosol_10] => L-Rhamnose [extracellular space]

8107. MNXR104040_e10
   L-Rhamnose [extracellular space] + H2O [cytosol_10] + MNXM3 [cytosol_10] => MNXM1 [cytosol_10] + MNXM40333 [cytosol_10] + MNXM9 [cytosol_10] + MNXM733618 [cytosol_10]
   Genes: HLX51_08565

8108. MNXR146310_e13
   L-Rhamnose [extracellular space] => MNXM733618 [cytosol_13]

8109. MNXR146310_e13_r
   MNXM733618 [cytosol_13] => L-Rhamnose [extracellular space]

8110. MNXR104040_e13
   L-Rhamnose [extracellular space] + MNXM3 [cytosol_13] + H2O [cytosol_13] => MNXM1 [cytosol_13] + MNXM40333 [cytosol_13] + MNXM9 [cytosol_13] + MNXM733618 [cytosol_13]
   Genes: HLV40_RS06690 and HLV40_RS06695

8111. Selenite transport via diffusion, cytosol
   Selenite [extracellular space] => Selenite [cytosol_14]

8112. Selenite transport via diffusion, cytosol
   Selenite [cytosol_14] => Selenite [extracellular space]

8113. Selenite ABC transporter (periplasm)
   ATP [cytosol_14] + H2O [cytosol_14] + Selenite [extracellular space] => H+ [cytosol_14] + Selenite [cytosol_14] + ADP [cytosol_14] + Phosphate [cytosol_14]
   Genes: (HLV39_RS12495 and HLV39_RS12490 and HLV39_RS12485) or (HLV39_RS12495 and HLV39_RS12490 and HLV39_RS12485 and HLV39_RS12480)

8114. Selenite transport via proton symport (periplasm)
   H+ [extracellular space] + Selenite [extracellular space] => H+ [cytosol_14] + Selenite [cytosol_14]
   Genes: HLV39_RS12495 and HLV39_RS12490 and HLV39_RS12485 and HLV39_RS12480

8115. MNXR104325_e4
   Selenite [extracellular space] => MNXM1157 [cytosol_4]

8116. MNXR104325_e4_r
   MNXM1157 [cytosol_4] => Selenite [extracellular space]

8117. MNXR104325_e6
   Selenite [extracellular space] => MNXM1157 [cytosol_6]

8118. MNXR104325_e6_r
   MNXM1157 [cytosol_6] => Selenite [extracellular space]

8119. MNXR124028_e6
   Selenite [extracellular space] + MNXM3 [cytosol_6] + H2O [cytosol_6] => MNXM1 [cytosol_6] + MNXM40333 [cytosol_6] + MNXM9 [cytosol_6] + MNXM1157 [cytosol_6]
   Genes: (HLX48_RS05820 and HLX48_RS05825 and HLX48_RS05830) or (HLX48_RS05815 and HLX48_RS05820 and HLX48_RS05825 and HLX48_RS05830)

8120. MNXR104445_e6
   H+ [extracellular space] + Selenite [extracellular space] => MNXM1 [cytosol_6] + MNXM1157 [cytosol_6]
   Genes: HLX48_RS05815 and HLX48_RS05820 and HLX48_RS05825 and HLX48_RS05830

8121. MNXR104325_e2
   Selenite [extracellular space] => MNXM1157 [cytosol_2]

8122. MNXR104325_e2_r
   MNXM1157 [cytosol_2] => Selenite [extracellular space]

8123. MNXR124028_e2
   Selenite [extracellular space] + H2O [cytosol_2] + MNXM3 [cytosol_2] => MNXM1 [cytosol_2] + MNXM40333 [cytosol_2] + MNXM9 [cytosol_2] + MNXM1157 [cytosol_2]
   Genes: HLX44_RS10985 or (HLX44_RS03165 and HLX44_RS10985)

8124. MNXR104445_e2
   H+ [extracellular space] + Selenite [extracellular space] => MNXM1 [cytosol_2] + MNXM1157 [cytosol_2]
   Genes: HLX44_RS10985

8125. MNXR104325_e5
   Selenite [extracellular space] => MNXM1157 [cytosol_5]

8126. MNXR104325_e5_r
   MNXM1157 [cytosol_5] => Selenite [extracellular space]
   Genes: HLX47_RS03170

8127. MNXR124028_e5
   Selenite [extracellular space] + H2O [cytosol_5] + MNXM3 [cytosol_5] => MNXM1 [cytosol_5] + MNXM9 [cytosol_5] + MNXM40333 [cytosol_5] + MNXM1157 [cytosol_5]
   Genes: HLX47_RS01030

8128. MNXR104445_e5
   H+ [extracellular space] + Selenite [extracellular space] => MNXM1 [cytosol_5] + MNXM1157 [cytosol_5]
   Genes: HLX47_RS01030

8129. MNXR104325_e13
   Selenite [extracellular space] => MNXM1157 [cytosol_13]

8130. MNXR104325_e13_r
   MNXM1157 [cytosol_13] => Selenite [extracellular space]

8131. MNXR124028_e13
   Selenite [extracellular space] + MNXM3 [cytosol_13] + H2O [cytosol_13] => MNXM1 [cytosol_13] + MNXM40333 [cytosol_13] + MNXM9 [cytosol_13] + MNXM1157 [cytosol_13]
   Genes: HLV40_RS10545

8132. MNXR104445_e13
   H+ [extracellular space] + Selenite [extracellular space] => MNXM1 [cytosol_13] + MNXM1157 [cytosol_13]
   Genes: HLV40_RS10545

8133. MNXR104325_e8
   Selenite [extracellular space] => MNXM1157 [cytosol_8]

8134. MNXR104325_e8_r
   MNXM1157 [cytosol_8] => Selenite [extracellular space]

8135. MNXR124028_e8
   Selenite [extracellular space] + H2O [cytosol_8] + MNXM3 [cytosol_8] => MNXM1 [cytosol_8] + MNXM9 [cytosol_8] + MNXM40333 [cytosol_8] + MNXM1157 [cytosol_8]
   Genes: (HLX50_09555 and HLX50_09560 and HLX50_09565) or (HLX50_09550 and HLX50_09555 and HLX50_09560 and HLX50_09565)

8136. MNXR104445_e8
   H+ [extracellular space] + Selenite [extracellular space] => MNXM1 [cytosol_8] + MNXM1157 [cytosol_8]
   Genes: HLX50_09550 and HLX50_09555 and HLX50_09560 and HLX50_09565

8137. MNXR104325_e9
   Selenite [extracellular space] => MNXM1157 [cytosol_9]

8138. MNXR104325_e9_r
   MNXM1157 [cytosol_9] => Selenite [extracellular space]

8139. MNXR124028_e9
   Selenite [extracellular space] + H2O [cytosol_9] + MNXM3 [cytosol_9] => MNXM1 [cytosol_9] + MNXM9 [cytosol_9] + MNXM40333 [cytosol_9] + MNXM1157 [cytosol_9]
   Genes: HLX52_04740

8140. MNXR104445_e9
   H+ [extracellular space] + Selenite [extracellular space] => MNXM1 [cytosol_9] + MNXM1157 [cytosol_9]
   Genes: HLX52_04740

8141. MNXR104325_e11
   Selenite [extracellular space] => MNXM1157 [cytosol_11]

8142. MNXR104325_e11_r
   MNXM1157 [cytosol_11] => Selenite [extracellular space]

8143. MNXR124028_e11
   Selenite [extracellular space] + H2O [cytosol_11] + MNXM3 [cytosol_11] => MNXM1 [cytosol_11] + MNXM40333 [cytosol_11] + MNXM9 [cytosol_11] + MNXM1157 [cytosol_11]
   Genes: HRD57_04025

8144. MNXR104445_e11
   H+ [extracellular space] + Selenite [extracellular space] => MNXM1 [cytosol_11] + MNXM1157 [cytosol_11]
   Genes: HRD57_01225 or HRD57_04025

8145. Selenatenate transport via ABC system (periplasm)
   ATP [cytosol_14] + H2O [cytosol_14] + Selenate [extracellular space] => H+ [cytosol_14] + Selenate [cytosol_14] + ADP [cytosol_14] + Phosphate [cytosol_14]
   Genes: (HLV39_RS12495 and HLV39_RS12490 and HLV39_RS12485) or (HLV39_RS12495 and HLV39_RS12490 and HLV39_RS12485 and HLV39_RS12480)

8146. Selenate transport via proton symport (periplasm)
   2 H+ [extracellular space] + Selenate [extracellular space] => 2 H+ [cytosol_14] + Selenate [cytosol_14]
   Genes: HLV39_RS12495 and HLV39_RS12490 and HLV39_RS12485 and HLV39_RS12480

8147. Spermidine transport via ABC system
   ATP [cytosol_14] + H2O [cytosol_14] + Spermidine [extracellular space] => H+ [cytosol_14] + Spermidine [cytosol_14] + ADP [cytosol_14] + Phosphate [cytosol_14]
   Genes: HLV39_RS03705

8148. Spermidine transport in via proton antiport
   Spermidine [cytosol_14] + H+ [extracellular space] => H+ [cytosol_14] + Spermidine [extracellular space]
   Genes: HLV39_RS14595

8149. MNXR104494_e3
   Spermidine [extracellular space] + H2O [cytosol_3] + MNXM3 [cytosol_3] => MNXM1 [cytosol_3] + MNXM9 [cytosol_3] + MNXM40333 [cytosol_3] + MNXM124 [cytosol_3]
   Genes: HLX45_02240

8150. MNXR104497_e3
   H+ [extracellular space] + MNXM124 [cytosol_3] => Spermidine [extracellular space] + MNXM1 [cytosol_3]
   Genes: HLX45_09160

8151. MNXR104496_c3
   H+ [extracellular space] + Spermidine [extracellular space] => MNXM1 [cytosol_3] + MNXM124 [cytosol_3]
   Genes: HLX45_05920

8152. MNXR104494_e7
   Spermidine [extracellular space] + H2O [cytosol_7] + MNXM3 [cytosol_7] => MNXM1 [cytosol_7] + MNXM9 [cytosol_7] + MNXM40333 [cytosol_7] + MNXM124 [cytosol_7]
   Genes: HLX49_RS02175 or HLX49_RS03320

8153. MNXR104497_e7
   H+ [extracellular space] + MNXM124 [cytosol_7] => Spermidine [extracellular space] + MNXM1 [cytosol_7]
   Genes: HLX49_RS07005

8154. MNXR104494_e4
   Spermidine [extracellular space] + H2O [cytosol_4] + MNXM3 [cytosol_4] => MNXM1 [cytosol_4] + MNXM9 [cytosol_4] + MNXM40333 [cytosol_4] + MNXM124 [cytosol_4]
   Genes: HLX46_RS06780 or HLX46_RS07035 or HLX46_RS07260 or (HLX46_RS07035 and HLX46_RS07250)

8155. MNXR104497_e4
   H+ [extracellular space] + MNXM124 [cytosol_4] => Spermidine [extracellular space] + MNXM1 [cytosol_4]
   Genes: HLX46_RS11045

8156. MNXR104496_c4
   H+ [extracellular space] + Spermidine [extracellular space] => MNXM1 [cytosol_4] + MNXM124 [cytosol_4]
   Genes: HLX46_RS08455

8157. MNXR104497_c4
   H+ [extracellular space] + MNXM124 [cytosol_4] => Spermidine [extracellular space] + MNXM1 [cytosol_4]
   Genes: HLX46_RS08455

8158. MNXR104494_e6
   Spermidine [extracellular space] + MNXM3 [cytosol_6] + H2O [cytosol_6] => MNXM1 [cytosol_6] + MNXM40333 [cytosol_6] + MNXM9 [cytosol_6] + MNXM124 [cytosol_6]
   Genes: HLX48_RS03900 or HLX48_RS09725 or (HLX48_RS09725 and HLX48_RS09730)

8159. MNXR104497_e6
   H+ [extracellular space] + MNXM124 [cytosol_6] => Spermidine [extracellular space] + MNXM1 [cytosol_6]
   Genes: HLX48_RS14960 and HLX48_RS14965

8160. MNXR104494_e2
   Spermidine [extracellular space] + H2O [cytosol_2] + MNXM3 [cytosol_2] => MNXM1 [cytosol_2] + MNXM40333 [cytosol_2] + MNXM9 [cytosol_2] + MNXM124 [cytosol_2]
   Genes: HLX44_RS04680 or (HLX44_RS04685 and HLX44_RS04670 and HLX44_RS04680)

8161. MNXR104497_e2
   H+ [extracellular space] + MNXM124 [cytosol_2] => Spermidine [extracellular space] + MNXM1 [cytosol_2]
   Genes: HLX44_RS02955

8162. MNXR104496_c2
   H+ [extracellular space] + Spermidine [extracellular space] => MNXM1 [cytosol_2] + MNXM124 [cytosol_2]
   Genes: HLX44_RS17450

8163. MNXR104494_e5
   Spermidine [extracellular space] + H2O [cytosol_5] + MNXM3 [cytosol_5] => MNXM1 [cytosol_5] + MNXM9 [cytosol_5] + MNXM40333 [cytosol_5] + MNXM124 [cytosol_5]
   Genes: HLX47_RS07460

8164. MNXR104497_e5
   H+ [extracellular space] + MNXM124 [cytosol_5] => Spermidine [extracellular space] + MNXM1 [cytosol_5]
   Genes: HLX47_RS02960

8165. MNXR104496_c5
   H+ [extracellular space] + Spermidine [extracellular space] => MNXM1 [cytosol_5] + MNXM124 [cytosol_5]
   Genes: HLX47_RS04570 or HLX47_RS08990 or HLX47_RS12810

8166. MNXR104494_e1
   Spermidine [extracellular space] + H2O [cytosol_1] + MNXM3 [cytosol_1] => MNXM1 [cytosol_1] + MNXM40333 [cytosol_1] + MNXM9 [cytosol_1] + MNXM124 [cytosol_1]
   Genes: HLX43_06995

Subsystem: Transport